Organism: Bos taurus
Category: Metabolite Pathway / Metabolic
Propagated by homology from SMP0034161

Reactions among these elements
1. Dihydroxyacetone phosphate + NADH => Glycerol 3-phosphate + NAD; catalyst: Glycerol-3-phosphate dehydrogenase [NAD(+)], cytoplasmic (GPD1)
2. Eicosanoyl-CoA + Glycerol 3-phosphate => Coenzyme A + LysoPA(20:0/0:0); catalyst: Glycerol-3-phosphate acyltransferase (GNPAT)
3. LysoPA(20:0/0:0) + Isopentadecanoyl-CoA => Coenzyme A + PA(20:0/i-15:0); catalyst: 1-Acyl-sn-glycerol-3-phosphate acyltransferase (AGPAT1)
4. PA(20:0/i-15:0) + Water => DG(20:0/i-15:0/0:0) + Phosphate; catalyst: Phosphatidate phosphatase
5. DG(20:0/i-15:0/0:0) + Pentadecanoyl-CoA => TG(20:0/i-15:0/15:0) + Coenzyme A; catalyst: Diacylglycerol O-acyltransferase

Proteins
Glycerol-3-phosphate dehydrogenase [NAD(+)], cytoplasmic (GPD1, Q5EA88)

Metabolites
Coenzyme A; DG(20:0/i-15:0/0:0); Dihydroxyacetone phosphate; Eicosanoyl-CoA; Glycerol 3-phosphate; Hydrogen Ion; Isopentadecanoyl-CoA; LysoPA(20:0/0:0); NAD; NADH; PA(20:0/i-15:0); Pentadecanoyl-CoA; Phosphate; TG(20:0/i-15:0/15:0); Water

Summary
A triglyceride (TG, triacylglycerol, TAG, or triacylglyceride) is an ester derived from glycerol and three fatty acids. Triglycerides are the main constituents of body fat in humans and other animals, as well as vegetable fat. They are also present in the blood to enable the bidirectional transference of adipose fat and blood glucose from the liver, and are a major component of human skin oils. (Wikipedia) De novo biosynthesis of triglycerides is also known as the phosphatidic acid pathway, and it is mainly associated with the liver and adipose tissue. All membrane-localized enzymes are coloured dark green in the image. First, dihydroxyacetone phosphate (or glycerone phosphate) from glycolysis is used by the cytosolic enzyme glycerol-3-phosphate dehydrogenase [NAD(+)] to synthesize sn-glycerol 3-phosphate. Second, the mitochondrial outer membrane enzyme glycerol-3-phosphate acyltransferase esterifies an acyl-group to the sn-1 position of sn-glycerol 3-phosphate to form 1-acyl-sn-glycerol 3-phosphate (lysophosphatidic acid or LPA). The next three steps are localized to the endoplasmic reticulum membrane. The enzyme 1-acyl-sn-glycerol-3-phosphate acyltransferase converts LPA into phosphatidic acid (1,2-diacyl-sn-glycerol 3-phosphate) by esterifying an acyl-group to the sn-2 position of the glycerol backbone. Next, magnesium-dependent phosphatidate phosphatase catalyzes the conversion of phosphatidic acid into diacylglycerol. Last, the enzyme diacylglycerol O-acyltransferase synthesizes triacylglycerol from diacylglycerol and a fatty acyl-CoA.

References
PMID 16305752, PMID 16276094, PMID 11860120, PMID 19393038, PMID 11827942, PMID 12077321

Pathway: De Novo Triacylglycerol Biosynthesis TG(20:0/i-15:0/15:0) (SMP0159883)